Energy Metabolism in an organism or community that the file does not name
Subsystem of C1M14 (sirno/niche_expansion_data), a genome-scale metabolic model of an organism or community that the file does not name. It holds 3 reactions and 1 gene.
The model file names no subsystems; reactions are grouped by the subsystem or pathway that their identifiers have in BiGG, VMH, KEGG or MetaCyc, so a group may be only a fragment of its pathway.

1. Periplasmic Cytochromes Intracellular cytochrome electron transfer (proton coupled, 1 H+ in)
   H+ [cytosol] + Ferricytochrome c [cytosol] + Periplasmic cytochromes c type - reduced [periplasm] -> H+ [periplasm] + Ferrocytochrome C [cytosol] + Periplasmic cytochromes c type oxidized [periplasm]
   Genes: SEED_fig_6666666_289154_peg_2663

2. Ferredoxin NADPH linked hydrogenase
   2 H2 + Nicotinamide adenine dinucleotide phosphate + Ferredoxin (oxidized form 4:2) <-> 3 H+ + Nicotinamide adenine dinucleotide phosphate - reduced + Ferredoxin (reduced form 4:2)  (cytosol)

3. NAD:FAD oxidoreductase
   Flavin adenine dinucleotide reduced + 2 Nicotinamide adenine dinucleotide + Ferredoxin (reduced form 4:2) <-> Flavin adenine dinucleotide oxidized + 2 Nicotinamide adenine dinucleotide - reduced + Ferredoxin (oxidized form 4:2)  (cytosol)